TCA Cycle (SMP0518927)

Organism: Campylobacter rectus RM3267
Category: Metabolite Pathway / Metabolic
Propagated by homology from SMP0000802

Summary:
The citric acid cycle (also named tricarboxylic acid (TCA) cycle or the Krebs cycle), is a collection of 9 enzyme-catalyzed chemical reactions that occur in all living cells undergoing aerobic respiration. The citric acid cycle itself was officially identified in 1937 by Hans Adolf Krebs, who received the Nobel Prize for this discovery in 1953. In eukaryotes, the citric acid cycle occurs in the mitochondria. In prokaryotes, the TCA cycle occurs in the cytoplasm. The TCA cycle starts with acetyl-CoA, which is the “fuel†for the entire cycle. This important molecule comes from the breakdown of glycogen (a stored form of glucose), fats, and many amino acids. At beginning, acetyl-CoA first transfers its 2-carbon acetyl group to the 4-carbon acceptor compound called oxaloacetate to form the 6-carbon compound (citrate) for which the cycle is named. The resulting citrate will have numbers of chemical transformations, whereby it loses one carboxyl group (leading to the 5-carbon compound called alpha-ketoglutarate) and then a second carboxyl group (leading to the 4-carbon compound called succinate). Succinate molecule is further oxidized to fumarate, then malate and finally oxaloacetate. The regeneration of the 4-carbon oxaloacetate, allows the TCA cycle to continue. Oxidation step generates energy that is transferring energy-rich electrons for NAD+ to form NADH in TCA cycle. Each acetyl group will generate 3 NADH in TCA cycle.